120959.22 (emmamglass/ProbioticsAndWomensHealth): Fatty acid biosynthesis
Organism: Mycobacterium kubicae
43 reactions and 90 genes.
The model file names no subsystems; reactions are grouped by the subsystem or pathway that their identifiers have in BiGG, VMH, KEGG or MetaCyc, so a group may be only a fragment of its pathway.
Gene identifiers with a prefix, such as aef:GEV26_09425, appear to be sequence matches in KEGG and can belong to other species.

- R-3-hydroxypalmitoyl-acyl-carrierprotein- + NADP + 2 H+ ⇌ 3-oxohexadecanoyl-acp + NADPH in the cytosol. (3R)-3-Hydroxypalmitoyl-[acyl-carrier-protein]:NADP+ oxidoreductase (EC 1.1.1.100, 2.3.1.85, 2.3.1.86), encoded by aef:GEV26_09425 or cthm:CFE_0983 or mcht:MCHIJ_01800 or mmm:W7S_03710 or pko:PKOR_18575 or bja:bll1230 or mye:AB431_13245 or mmi:MMAR_5288 or cms:CMS1434 or sus:Acid_2442 or mmal:CKJ54_08635 or mey:TM49_16765 or mfj:MFLOJ_50540 or fse:DI487_14915 or apre:CNX65_20595 or ntd:EGO55_06310 or jeo:JMA_08720 or ddr:Deide_05550 or mzi:HWN40_00265 or halj:G9465_05570 or mdx:BTO20_12940 or rer:RER_51740 or cum:NI26_05820 or bfz:BAU07_12870 or mpa:MAP_2332c or dwd:DSCW_59070 or msm:MSMEG_5300 or lan:Lacal_0176 or sur:STAUR_2769 or myo:OEM_14520 or actn:L083_3764 or mhad:B586_04515 or mshg:MSG_02522 or dwd:DSCW_59060 or ssan:NX02_03085 or hrr:HZS55_15600 or amd:AMED_4941 or sacg:FDZ84_06455 or mno:Mnod_3437 or amn:RAM_07280 or ndk:I601_0570 or mkn:MKAN_15770 or mav:MAV_4916 or otr:OTERR_20520 or sma:SAVERM_7259 or myo:OEM_06150.
- Myristoyl-ACP + Malonyl-acyl-carrierprotein- ⇌ CO2 + 3-oxohexadecanoyl-acp + ACP in the cytosol. 3-oxoacyl-[acyl-carrier-protein] synthase (EC 2.3.1.179, 2.3.1.180, 2.3.1.41), encoded by mpa:MAP_2332c or msm:MSMEG_1204 or mtj:J112_20430.
- Malonyl-CoA + ACP + H+ ⇌ Malonyl-acyl-carrierprotein- + CoA in the cytosol. FabD (EC 2.3.1.39, 2.3.1.85, 2.3.1.86), encoded by mcz:BN45_50575 or mpa:MAP_2332c or mshg:MSG_00848 or nno:NONO_c04040.
- Acetyl-ACP + Malonyl-acyl-carrierprotein- ⇌ CO2 + Acetoacetyl-ACP + ACP in the cytosol. Acetoacetyl-[Acyl-Carrier Protein] Synthase (EC 2.3.1.179, 2.3.1.180, 2.3.1.41), encoded by mpa:MAP_2332c or msm:MSMEG_1204 or mtj:J112_20430.
- (R)-3-Hydroxybutanoyl-[acyl-carrier protein] + NADP ⇌ Acetoacetyl-ACP + NADPH in the cytosol. (3R)-3-Hydroxybutanoyl-[acyl-carrier protein]:NADP+ oxidoreductase (EC 1.1.1.100, 2.3.1.85, 2.3.1.86), encoded by aef:GEV26_09425 or cthm:CFE_0983 or mcht:MCHIJ_01800 or mmm:W7S_03710 or pko:PKOR_18575 or bja:bll1230 or mye:AB431_13245 or mmi:MMAR_5288 or cms:CMS1434 or sus:Acid_2442 or mmal:CKJ54_08635 or mey:TM49_16765 or mfj:MFLOJ_50540 or fse:DI487_14915 or apre:CNX65_20595 or ntd:EGO55_06310 or jeo:JMA_08720 or ddr:Deide_05550 or mzi:HWN40_00265 or halj:G9465_05570 or mdx:BTO20_12940 or rer:RER_51740 or cum:NI26_05820 or bfz:BAU07_12870 or mpa:MAP_2332c or dwd:DSCW_59070 or msm:MSMEG_5300 or lan:Lacal_0176 or sur:STAUR_2769 or myo:OEM_14520 or actn:L083_3764 or mhad:B586_04515 or mshg:MSG_02522 or dwd:DSCW_59060 or ssan:NX02_03085 or hrr:HZS55_15600 or amd:AMED_4941 or sacg:FDZ84_06455 or mno:Mnod_3437 or amn:RAM_07280 or ndk:I601_0570 or mkn:MKAN_15770 or mav:MAV_4916 or otr:OTERR_20520 or sma:SAVERM_7259 or myo:OEM_06150.
- Octanoyl-ACP + H2O ⇌ octanoate + H+ + ACP in the cytosol. Fatty-Acyl-Acp Hydrolase (N-C8:0) (EC 3.1.2.-, 3.1.2.14), encoded by cpas:Clopa_4832 or taz:TREAZ_2032 or scu:SCE1572_02745 or lfb:C1X05_14395.
- Decanoyl-ACP + H2O ⇌ Decanoate + H+ + ACP in the cytosol. Fatty-Acyl-Acp Hydrolase (N-C10:0) (EC 3.1.2.-, 3.1.2.14), encoded by cpas:Clopa_4832 or taz:TREAZ_2032 or scu:SCE1572_02745 or lfb:C1X05_14395.
- H2O + Dodecanoyl-ACP ⇌ ddca + H+ + ACP in the cytosol. 3.1.2.21-RXN (EC 3.1.2.14), encoded by cpas:Clopa_4832 or taz:TREAZ_2032 or scu:SCE1572_02745 or lfb:C1X05_14395.
- hexadecanoyl-acp + H+ + Malonyl-acyl-carrierprotein- ⇌ 3-Oxostearoyl-[acp] + CO2 + ACP in the cytosol. 3-Oxoacyl-[Acyl-Carrier-Protein] Synthase Homolog (EC 2.3.1.-, 2.3.1.179, 2.3.1.41), encoded by mpa:MAP_2332c or msm:MSMEG_1204 or mtj:J112_20430.
- Dodecanoyl-ACP + Malonyl-acyl-carrierprotein- ⇌ CO2 + 3-oxotetradecanoyl-acp + ACP in the cytosol. Beta-Ketoacyl-Acp Synthetase (EC 2.3.1.179, 2.3.1.180, 2.3.1.41), encoded by mpa:MAP_2332c or msm:MSMEG_1204 or mtj:J112_20430.
- HMA + NADP ⇌ 3-oxotetradecanoyl-acp + NADPH in the cytosol. 3-Oxo-Meristoyl-[Acyl-Carrier Protein] Reductase (EC 1.1.1.100, 2.3.1.85, 2.3.1.86), encoded by aef:GEV26_09425 or cthm:CFE_0983 or mcht:MCHIJ_01800 or mmm:W7S_03710 or pko:PKOR_18575 or bja:bll1230 or mye:AB431_13245 or mmi:MMAR_5288 or cms:CMS1434 or sus:Acid_2442 or mmal:CKJ54_08635 or mey:TM49_16765 or mfj:MFLOJ_50540 or fse:DI487_14915 or apre:CNX65_20595 or ntd:EGO55_06310 or jeo:JMA_08720 or ddr:Deide_05550 or mzi:HWN40_00265 or halj:G9465_05570 or mdx:BTO20_12940 or rer:RER_51740 or cum:NI26_05820 or bfz:BAU07_12870 or mpa:MAP_2332c or dwd:DSCW_59070 or msm:MSMEG_5300 or lan:Lacal_0176 or sur:STAUR_2769 or myo:OEM_14520 or actn:L083_3764 or mhad:B586_04515 or mshg:MSG_02522 or dwd:DSCW_59060 or ssan:NX02_03085 or hrr:HZS55_15600 or amd:AMED_4941 or sacg:FDZ84_06455 or mno:Mnod_3437 or amn:RAM_07280 or ndk:I601_0570 or mkn:MKAN_15770 or mav:MAV_4916 or otr:OTERR_20520 or sma:SAVERM_7259 or myo:OEM_06150.
- Decanoyl-ACP + Malonyl-acyl-carrierprotein- ⇌ CO2 + 3-oxododecanoyl-acp + ACP in the cytosol. 3-oxo-dodecanoyl-[acyl-carrier protein] synthase (EC 2.3.1.179, 2.3.1.180, 2.3.1.41), encoded by mpa:MAP_2332c or msm:MSMEG_1204 or mtj:J112_20430.
- D-3-Hydroxydodecanoyl-[acp] + NADP ⇌ 3-oxododecanoyl-acp + NADPH in the cytosol. 3-Oxo-Dodecanoyl-[Acyl-Carrier Protein] Reductase (EC 1.1.1.100, 2.3.1.85, 2.3.1.86), encoded by aef:GEV26_09425 or cthm:CFE_0983 or mcht:MCHIJ_01800 or mmm:W7S_03710 or pko:PKOR_18575 or bja:bll1230 or mye:AB431_13245 or mmi:MMAR_5288 or cms:CMS1434 or sus:Acid_2442 or mmal:CKJ54_08635 or mey:TM49_16765 or mfj:MFLOJ_50540 or fse:DI487_14915 or apre:CNX65_20595 or ntd:EGO55_06310 or jeo:JMA_08720 or ddr:Deide_05550 or mzi:HWN40_00265 or halj:G9465_05570 or mdx:BTO20_12940 or rer:RER_51740 or cum:NI26_05820 or bfz:BAU07_12870 or mpa:MAP_2332c or dwd:DSCW_59070 or msm:MSMEG_5300 or lan:Lacal_0176 or sur:STAUR_2769 or myo:OEM_14520 or actn:L083_3764 or mhad:B586_04515 or mshg:MSG_02522 or dwd:DSCW_59060 or ssan:NX02_03085 or hrr:HZS55_15600 or amd:AMED_4941 or sacg:FDZ84_06455 or mno:Mnod_3437 or amn:RAM_07280 or ndk:I601_0570 or mkn:MKAN_15770 or mav:MAV_4916 or otr:OTERR_20520 or sma:SAVERM_7259 or myo:OEM_06150.
- Octanoyl-ACP + Malonyl-acyl-carrierprotein- ⇌ CO2 + 3-oxodecanoyl-acp + ACP in the cytosol. 3-oxo-decanoyl-[acyl-carrier protein] synthase (EC 2.3.1.179, 2.3.1.180, 2.3.1.41), encoded by mpa:MAP_2332c or msm:MSMEG_1204 or mtj:J112_20430.
- (R)-3-Hydroxydecanoyl-[acyl-carrier protein] + NADP ⇌ 3-oxodecanoyl-acp + NADPH + H+ in the cytosol. (3R)-3-Hydroxydecanoyl-[acyl-carrier-protein]:NADP+ oxidoreductase (EC 1.1.1.100, 2.3.1.85, 2.3.1.86), encoded by aef:GEV26_09425 or cthm:CFE_0983 or mcht:MCHIJ_01800 or mmm:W7S_03710 or pko:PKOR_18575 or bja:bll1230 or mye:AB431_13245 or mmi:MMAR_5288 or cms:CMS1434 or sus:Acid_2442 or mmal:CKJ54_08635 or mey:TM49_16765 or mfj:MFLOJ_50540 or fse:DI487_14915 or apre:CNX65_20595 or ntd:EGO55_06310 or jeo:JMA_08720 or ddr:Deide_05550 or mzi:HWN40_00265 or halj:G9465_05570 or mdx:BTO20_12940 or rer:RER_51740 or cum:NI26_05820 or bfz:BAU07_12870 or mpa:MAP_2332c or dwd:DSCW_59070 or msm:MSMEG_5300 or lan:Lacal_0176 or sur:STAUR_2769 or myo:OEM_14520 or actn:L083_3764 or mhad:B586_04515 or mshg:MSG_02522 or dwd:DSCW_59060 or ssan:NX02_03085 or hrr:HZS55_15600 or amd:AMED_4941 or sacg:FDZ84_06455 or mno:Mnod_3437 or amn:RAM_07280 or ndk:I601_0570 or mkn:MKAN_15770 or mav:MAV_4916 or otr:OTERR_20520 or sma:SAVERM_7259 or myo:OEM_06150.
- Acetyl-CoA + ACP ⇌ CoA + Acetyl-ACP in the cytosol. 3-oxoacyl-[acyl-carrier-protein] synthase III, beta-ketoacyl-ACP synthase III / 3-ketoacyl-acyl carrier protein synthase III (KAS III) (EC 2.3.1.179, 2.3.1.180, 2.3.1.38), encoded by mpa:MAP_2332c.
- Butyryl-ACP + Malonyl-acyl-carrierprotein- ⇌ CO2 + 3-Oxohexanoyl-[acp] + ACP in the cytosol. 3-oxo-hexanoyl-[acyl-carrier protein] synthase (EC 2.3.1.179, 2.3.1.180, 2.3.1.41), encoded by mpa:MAP_2332c or msm:MSMEG_1204 or mtj:J112_20430.
- D-3-Hydroxyhexanoyl-[acp] + NADP ⇌ 3-Oxohexanoyl-[acp] + NADPH in the cytosol. 3-Hydroxyhexanoyl-[Acyl-Carrier Protein] Reductase (EC 1.1.1.100, 2.3.1.85, 2.3.1.86), encoded by aef:GEV26_09425 or cthm:CFE_0983 or mcht:MCHIJ_01800 or mmm:W7S_03710 or pko:PKOR_18575 or bja:bll1230 or mye:AB431_13245 or mmi:MMAR_5288 or cms:CMS1434 or sus:Acid_2442 or mmal:CKJ54_08635 or mey:TM49_16765 or mfj:MFLOJ_50540 or fse:DI487_14915 or apre:CNX65_20595 or ntd:EGO55_06310 or jeo:JMA_08720 or ddr:Deide_05550 or mzi:HWN40_00265 or halj:G9465_05570 or mdx:BTO20_12940 or rer:RER_51740 or cum:NI26_05820 or bfz:BAU07_12870 or mpa:MAP_2332c or dwd:DSCW_59070 or msm:MSMEG_5300 or lan:Lacal_0176 or sur:STAUR_2769 or myo:OEM_14520 or actn:L083_3764 or mhad:B586_04515 or mshg:MSG_02522 or dwd:DSCW_59060 or ssan:NX02_03085 or hrr:HZS55_15600 or amd:AMED_4941 or sacg:FDZ84_06455 or mno:Mnod_3437 or amn:RAM_07280 or ndk:I601_0570 or mkn:MKAN_15770 or mav:MAV_4916 or otr:OTERR_20520 or sma:SAVERM_7259 or myo:OEM_06150.
- H+ + Hexanoyl-ACP + Malonyl-acyl-carrierprotein- ⇌ CO2 + 3-oxooctanoyl-acp + ACP in the cytosol. 3-oxo-octanoyl-[acyl-carrier protein] synthase (EC 2.3.1.179, 2.3.1.180, 2.3.1.41), encoded by mpa:MAP_2332c or msm:MSMEG_1204 or mtj:J112_20430.
- (R)-3-Hydroxyoctanoyl-[acyl-carrier protein] + NADP ⇌ 3-oxooctanoyl-acp + NADPH + H+ in the cytosol. (3R)-3-Hydroxyoctanoyl-[acyl-carrier-protein]:NADP+ oxidoreductase (EC 1.1.1.100, 2.3.1.85, 2.3.1.86), encoded by aef:GEV26_09425 or cthm:CFE_0983 or mcht:MCHIJ_01800 or mmm:W7S_03710 or pko:PKOR_18575 or bja:bll1230 or mye:AB431_13245 or mmi:MMAR_5288 or cms:CMS1434 or sus:Acid_2442 or mmal:CKJ54_08635 or mey:TM49_16765 or mfj:MFLOJ_50540 or fse:DI487_14915 or apre:CNX65_20595 or ntd:EGO55_06310 or jeo:JMA_08720 or ddr:Deide_05550 or mzi:HWN40_00265 or halj:G9465_05570 or mdx:BTO20_12940 or rer:RER_51740 or cum:NI26_05820 or bfz:BAU07_12870 or mpa:MAP_2332c or dwd:DSCW_59070 or msm:MSMEG_5300 or lan:Lacal_0176 or sur:STAUR_2769 or myo:OEM_14520 or actn:L083_3764 or mhad:B586_04515 or mshg:MSG_02522 or dwd:DSCW_59060 or ssan:NX02_03085 or hrr:HZS55_15600 or amd:AMED_4941 or sacg:FDZ84_06455 or mno:Mnod_3437 or amn:RAM_07280 or ndk:I601_0570 or mkn:MKAN_15770 or mav:MAV_4916 or otr:OTERR_20520 or sma:SAVERM_7259 or myo:OEM_06150.
- Palmitate + ATP + CoA → PPi + AMP + H+ + Palmitoyl-CoA in the cytosol. Acyl-Coenzyme A Ligase (EC 6.2.1.3), encoded by cai:Caci_4379 or aoi:AORI_6599 or actw:F7P10_15010 or sro:Sros_1465 or mmae:MMARE11_22920 or pus:CKA81_12605 or bli:BL01325 or asoc:CB4_02826 or mgi:Mflv_0027 or mpa:MAP_3601 or mfj:MFLOJ_42870 or kal:KALB_7823 or halm:FCF25_08255 or pdr:H681_12310 or mshg:MSG_03078 or mfj:MFLOJ_07040 or atm:ANT_28660 or svt:SVTN_28845 or nno:NONO_c38320 or mva:Mvan_0943 or salu:DC74_6847 or bfz:BAU07_12970 or mmi:MMAR_1948 or mmal:CKJ54_23195 or pset:THL1_3625 or mit:OCO_48860.
- ATP + Acetyl-CoA + H2CO3 → ADP + Phosphate + H+ + Malonyl-CoA in the cytosol. ACCOACr (EC 6.4.1.2), encoded by arf:AR1Y2_3239 or mkn:MKAN_05620 or mcx:BN42_40171 or esj:SJ05684_b54500 or mmc:Mmcs_1381 or rbm:TEF_07015 or mao:MAP4_0378.
- (R)-3-Hydroxyoctanoyl-[acyl-carrier protein] ⇌ (2E)-Octenoyl-[acp] + H2O in the cytosol. Fatty-Acid Synthase (EC 2.3.1.85, 2.3.1.86, 4.2.1.58), encoded by mpa:MAP_2332c.
- NAD + Octanoyl-ACP ⇌ NADH + H+ + (2E)-Octenoyl-[acp] in the cytosol. Trans Oct-2-Enoyl-[Acp] Reductase (EC 1.3.1.9, 2.3.1.86), encoded by mpa:MAP_2332c or caba:SBC2_30110 or mmm:W7S_12630.
- NADPH + H+ + (2E)-Octenoyl-[acp] ⇌ NADP + Octanoyl-ACP in the cytosol. Enoyl-[Acyl-Carrier-Protein] Reductase (Nadph) (N-C8:0) (EC 1.3.1.10, 1.3.1.39, 2.3.1.85), encoded by caba:SBC2_30110.
- HMA ⇌ (2E)-Tetradecenoyl-[acp] + H2O in the cytosol. Fatty-Acid Synthase (EC 2.3.1.85, 2.3.1.86, 4.2.1.59), encoded by mpa:MAP_2332c.
- NAD + Myristoyl-ACP ⇌ NADH + 2 H+ + (2E)-Tetradecenoyl-[acp] in the cytosol. C-acyltransferase(decarboxylating, oxoacyl- and enoyl-reducing) (EC 1.3.1.9, 2.3.1.86), encoded by mpa:MAP_2332c or caba:SBC2_30110 or mmm:W7S_12630.
- NADP + Myristoyl-ACP ⇌ NADPH + 2 H+ + (2E)-Tetradecenoyl-[acp] in the cytosol. C-acyltransferase(decarboxylating, oxoacyl- and enoyl-reducing and (EC 1.3.1.10, 2.3.1.85), encoded by caba:SBC2_30110.
- D-3-Hydroxyhexanoyl-[acp] ⇌ H2O + (2E)-Hexenoyl-[acp] in the cytosol. Fatty-Acid Synthase (EC 2.3.1.85, 2.3.1.86, 4.2.1.58), encoded by mpa:MAP_2332c.
- Hexanoyl-ACP + NAD ⇌ (2E)-Hexenoyl-[acp] + NADH + H+ in the cytosol. Trans Hex-2-Enoyl-[Acp]-Reductase (EC 1.3.1.9, 2.3.1.86), encoded by mpa:MAP_2332c or caba:SBC2_30110 or mmm:W7S_12630.
- NADPH + H+ + (2E)-Hexenoyl-[acp] ⇌ NADP + Hexanoyl-ACP in the cytosol. Enoyl-[Acyl-Carrier-Protein] Reductase (Nadph) (N-C6:0) (EC 1.3.1.10, 1.3.1.39, 2.3.1.85), encoded by caba:SBC2_30110.
- 2 H+ + R-3-hydroxypalmitoyl-acyl-carrierprotein- ⇌ H2O + (2E)-Hexadecenoyl-[acp] in the cytosol. Fatty-Acid Synthase (EC 2.3.1.85, 2.3.1.86, 4.2.1.61), encoded by mpa:MAP_2332c.
- NAD + hexadecanoyl-acp ⇌ (2E)-Hexadecenoyl-[acp] + NADH + H+ in the cytosol. 2enoyl-acp reductase (c16:0) (EC 1.3.1.9, 2.3.1.86), encoded by mpa:MAP_2332c or caba:SBC2_30110 or mmm:W7S_12630.
- NADPH + H+ + (2E)-Hexadecenoyl-[acp] ⇌ NADP + hexadecanoyl-acp in the cytosol. Hexadecanoyl-[Acyl-Carrier Protein:Malonyl-Coa (EC 1.3.1.10, 2.3.1.85), encoded by caba:SBC2_30110.
- (R)-3-Hydroxydecanoyl-[acyl-carrier protein] ⇌ H2O + H+ + (2E)-Decenoyl-[acp] in the cytosol. Fatty-Acid Synthase (EC 2.3.1.85, 2.3.1.86, 4.2.1.58), encoded by mpa:MAP_2332c.
- NAD + Decanoyl-ACP ⇌ (2E)-Decenoyl-[acp] + NADH + 2 H+ in the cytosol. 2enoyl-acp reductase (c10:0) (EC 1.3.1.9, 2.3.1.86), encoded by mpa:MAP_2332c or caba:SBC2_30110 or mmm:W7S_12630.
- NADPH + 2 H+ + (2E)-Decenoyl-[acp] ⇌ NADP + Decanoyl-ACP in the cytosol. Enoyl-[Acyl-Carrier-Protein] Reductase (Nadph) (N-C10:0) (EC 1.3.1.10, 2.3.1.85), encoded by caba:SBC2_30110.
- (R)-3-Hydroxybutanoyl-[acyl-carrier protein] ⇌ H2O + But-2-enoyl-[acyl-carrier protein] in the cytosol. Crotonoyl-[Acyl-Carrier-Protein] Hydratase (EC 4.2.1.58), encoded by mpa:MAP_2332c.
- Butyryl-ACP + NAD ⇌ But-2-enoyl-[acyl-carrier protein] + NADH + 2 H+ in the cytosol. 2enoyl-acp reductase (c4:0) (EC 1.3.1.9, 2.3.1.86), encoded by mpa:MAP_2332c or caba:SBC2_30110 or mmm:W7S_12630.
- NADPH + 2 H+ + But-2-enoyl-[acyl-carrier protein] ⇌ NADP + Butyryl-ACP in the cytosol. Enoyl-[Acyl-Carrier-Protein] Reductase (Nadph) (N-C4:0) (EC 1.3.1.10), encoded by caba:SBC2_30110.
- D-3-Hydroxydodecanoyl-[acp] ⇌ H2O + (2E)-Dodecenoyl-[acp] in the cytosol. Fatty-Acid Synthase (EC 2.3.1.85, 2.3.1.86, 4.2.1.58), encoded by mpa:MAP_2332c.
- NAD + Dodecanoyl-ACP ⇌ (2E)-Dodecenoyl-[acp] + NADH + 2 H+ in the cytosol. Trans Dodec-2-Enoyl-[Acp] Reductase (EC 1.3.1.9, 2.3.1.86), encoded by mpa:MAP_2332c or caba:SBC2_30110 or mmm:W7S_12630.
- NADPH + 2 H+ + (2E)-Dodecenoyl-[acp] ⇌ NADP + Dodecanoyl-ACP in the cytosol. Enoyl-[Acyl-Carrier-Protein] Reductase (Nadph) (N-C12:0) (EC 1.3.1.10, 1.3.1.39, 2.3.1.85), encoded by caba:SBC2_30110.

Genes: mcz:BN45_50575, mpa:MAP_2332c, mshg:MSG_00848, nno:NONO_c04040, aef:GEV26_09425, cthm:CFE_0983, mcht:MCHIJ_01800, mmm:W7S_03710, pko:PKOR_18575, bja:bll1230, mye:AB431_13245, mmi:MMAR_5288, cms:CMS1434, sus:Acid_2442, mmal:CKJ54_08635, mey:TM49_16765, mfj:MFLOJ_50540, fse:DI487_14915, apre:CNX65_20595, ntd:EGO55_06310, jeo:JMA_08720, ddr:Deide_05550, mzi:HWN40_00265, halj:G9465_05570, mdx:BTO20_12940, rer:RER_51740, cum:NI26_05820, bfz:BAU07_12870, dwd:DSCW_59070, msm:MSMEG_5300, lan:Lacal_0176, sur:STAUR_2769, myo:OEM_14520, actn:L083_3764, mhad:B586_04515, mshg:MSG_02522, dwd:DSCW_59060, ssan:NX02_03085, hrr:HZS55_15600, amd:AMED_4941, sacg:FDZ84_06455, mno:Mnod_3437, amn:RAM_07280, ndk:I601_0570, mkn:MKAN_15770, mav:MAV_4916, otr:OTERR_20520, sma:SAVERM_7259, myo:OEM_06150, cpas:Clopa_4832, taz:TREAZ_2032, scu:SCE1572_02745, lfb:C1X05_14395, cai:Caci_4379, aoi:AORI_6599, actw:F7P10_15010, sro:Sros_1465, mmae:MMARE11_22920, pus:CKA81_12605, bli:BL01325, asoc:CB4_02826, mgi:Mflv_0027, mpa:MAP_3601, mfj:MFLOJ_42870, kal:KALB_7823, halm:FCF25_08255, pdr:H681_12310, mshg:MSG_03078, mfj:MFLOJ_07040, atm:ANT_28660, svt:SVTN_28845, nno:NONO_c38320, mva:Mvan_0943, salu:DC74_6847, bfz:BAU07_12970, mmi:MMAR_1948, mmal:CKJ54_23195, pset:THL1_3625, mit:OCO_48860, arf:AR1Y2_3239, mkn:MKAN_05620, mcx:BN42_40171, esj:SJ05684_b54500, mmc:Mmcs_1381, rbm:TEF_07015, mao:MAP4_0378, msm:MSMEG_1204, mtj:J112_20430, caba:SBC2_30110, mmm:W7S_12630